One subsystem of Gut microbiome atlas model msp_0161, a genome-scale metabolic model of [Eubacterium] sp. CAG:248 (metagenomic species pangenome msp_0161): 68 reactions.
The model file names no subsystems; reactions are grouped by the subsystem or pathway that their identifiers have in BiGG, VMH, KEGG or MetaCyc, so a group may be only a fragment of its pathway.

1. ATP phosphohydrolase (protein-secreting), EC 3.6.1.3, 3.6.1.5, 3.6.1.8, 3.6.1.15, 3.6.3.1, 3.6.3.2, 3.6.3.3, 3.6.3.4, 3.6.3.5, 3.6.3.6, 3.6.3.7, 3.6.3.8, 3.6.3.9, 3.6.3.10, 3.6.3.11, 3.6.3.12, 3.6.3.14, 3.6.3.15, 3.6.3.16, 3.6.3.17, 3.6.3.18, 3.6.3.19, 3.6.3.20, 3.6.3.21, 3.6.3.22, 3.6.3.23, 3.6.3.24, 3.6.3.25, 3.6.3.26, 3.6.3.27, 3.6.3.28, 3.6.3.29, 3.6.3.30, 3.6.3.31, 3.6.3.32, 3.6.3.33, 3.6.3.34, 3.6.3.35, 3.6.3.36, 3.6.3.37, 3.6.3.38, 3.6.3.39, 3.6.3.40, 3.6.3.41, 3.6.3.42, 3.6.3.43, 3.6.3.44, 3.6.3.46, 3.6.3.47, 3.6.3.48, 3.6.3.49, 3.6.3.50, 3.6.3.51, 3.6.3.52, 3.6.3.53, 3.6.4.1, 3.6.4.2, 3.6.4.3, 3.6.4.4, 3.6.4.5, 3.6.4.6, 3.6.4.7, 3.6.4.8, 3.6.4.9, 3.6.4.10, 3.6.4.11, 3.6.1.-
   H2O + ATP -> ADP + Phosphate + H+  (cytosol)

2. ATP pyrophosphate-lyase (cyclizing), EC 4.6.1.1
   ATP -> PPi + cAMP  (cytosol)

3. ATP:AMP phosphotransferase, EC 2.7.4.3
   ATP + AMP <-> 2 ADP  (cytosol)

4. ATP:carbamate phosphotransferase, EC 2.7.2.2
   ATP + CO2 + NH3 <-> ADP + H+ + Carbamoylphosphate  (cytosol)

5. AMP phosphoribohydrolase, EC 3.2.2.4
   H2O + AMP <-> ribose-5-phosphate + Adenine  (cytosol)

6. AMP:pyrophosphate phosphoribosyltransferase, EC 2.4.2.7, 2.4.2.8
   PRPP + Adenine -> PPi + AMP  (cytosol)

7. Adenosine:orthophosphate ribosyltransferase, EC 2.4.2.1
   Phosphate + H+ + Adenosine <-> Adenine + Ribose 1-phosphate  (cytosol)

8. Deoxyadenosine:orthophosphate ribosyltransferase, EC 2.4.2.1, 2.4.2.4
   Phosphate + H+ + Deoxyadenosine <-> Adenine + deoxyribose-1-phosphate  (cytosol)

9. Deoxyguanosine:orthophosphate ribosyltransferase, EC 2.4.2.1, 2.4.2.4
   Phosphate + H+ + Deoxyguanosine <-> Guanine + deoxyribose-1-phosphate  (cytosol)

10. GMP:pyrophosphate phosphoribosyltransferase, EC 2.4.2.7, 2.4.2.8, 2.4.2.22
   PRPP + Guanine -> PPi + GMP  (cytosol)

11. ATP:(d)GMP phosphotransferase, EC 2.7.4.8
   ATP + GMP <-> ADP + GDP  (cytosol)

12. Guanosine 5'-monophosphate phosphohydrolase, EC 3.1.3.5, 3.1.3.5
   H2O + GMP -> Phosphate + H+ + Guanosine  (cytosol)

13. guanosine:orthophosphate ribosyltransferase, EC 2.4.2.1, 2.4.2.15
   Phosphate + H+ + Guanosine <-> Guanine + Ribose 1-phosphate  (cytosol)

14. Guanine aminohydrolase, EC 3.5.4.3
   H2O + H+ + Guanine -> NH3 + XAN  (cytosol)

15. Xanthine:NAD+ oxidoreductase, EC 1.17.1.4, 1.1.1.204
   H2O + NAD + HYXN <-> NADH + H+ + XAN  (cytosol)

16. xanthine:NAD+ oxidoreductase, EC 1.17.1.4, 1.1.1.204
   H2O + NAD + XAN -> NADH + H+ + Urate  (cytosol)

17. Xanthine:oxygen oxidoreductase, EC 1.17.3.2
   H2O + O2 + XAN -> H2O2 + Urate  (cytosol)

18. XMP:pyrophosphate phosphoribosyltransferase, EC 2.4.2.22, 2.4.2.8
   PRPP + XAN -> PPi + XMP  (cytosol)

19. IMP:NAD+ oxidoreductase, EC 1.1.1.205
   H2O + NAD + IMP <-> NADH + H+ + XMP  (cytosol)

20. Xanthosine-5'-phosphate:ammonia ligase (AMP-forming), EC 6.3.4.1, 6.3.5.2
   ATP + NH3 + XMP <-> PPi + AMP + H+ + GMP  (cytosol)

21. Xanthosine-5'-phosphate:L-glutamine amido-ligase (AMP-forming), EC 6.3.5.2
   H2O + ATP + L-Glutamine + XMP -> PPi + AMP + L-Glutamate + H+ + GMP  (cytosol)

22. Xanthosine 5'-phosphate phosphohydrolase, EC 3.1.3.5, 3.1.3.5
   H2O + XMP -> Phosphate + H+ + Xanthosine  (cytosol)

23. Xanthosine:orthophosphate ribosyltransferase, EC 2.4.2.1
   Phosphate + H+ + Xanthosine <-> XAN + Ribose 1-phosphate  (cytosol)

24. inosine:orthophosphate ribosyltransferase, EC 2.4.2.1, 2.4.2.15
   Phosphate + H+ + Inosine <-> HYXN + Ribose 1-phosphate  (cytosol)

25. IMP:pyrophosphate phosphoribosyltransferase, EC 2.4.2.8
   PRPP + HYXN -> PPi + IMP  (cytosol)

26. Inosine 5'-monophosphate phosphohydrolase, EC 3.1.3.5, 3.1.3.5
   H2O + IMP -> Phosphate + H+ + Inosine  (cytosol)

27. IMP 1,2-hydrolase (decyclizing), EC 3.5.4.10
   H2O + IMP <-> FAICAR  (cytosol)

28. IMP:L-aspartate ligase (GDP-forming), EC 6.3.4.4
   GTP + L-Aspartate + IMP <-> Phosphate + GDP + 2 H+ + Adenylosuccinate  (cytosol)

29. N6-(1,2-Dicarboxyethyl)AMP AMP-lyase, EC 4.3.2.2
   Adenylosuccinate <-> AMP + Fumarate  (cytosol)

30. 1-(5'-Phosphoribosyl)-5-amino-4-(N-succinocarboxamide)-imidazole, EC 4.3.2.2
   SAICAR <-> Fumarate + AICAR  (cytosol)

31. 10-Formyltetrahydrofolate:5'-phosphoribosyl-5-amino-4-, EC 2.1.2.3
   10-Formyltetrahydrofolate + AICAR -> Tetrahydrofolate + FAICAR  (cytosol)

32. Hypoxanthine:oxygen oxidoreductase, EC 1.17.3.2
   H2O + O2 + HYXN -> H2O2 + XAN  (cytosol)

33. Deoxyinosine:orthophosphate ribosyltransferase, EC 2.4.2.1, 2.4.2.4
   Phosphate + H+ + Deoxyinosine <-> HYXN + deoxyribose-1-phosphate  (cytosol)

34. Adenosine 5'-monophosphate phosphohydrolase, EC 3.1.3.5, 3.1.3.5
   H2O + AMP -> Phosphate + H+ + Adenosine  (cytosol)

35. ATP:adenosine 5'-phosphotransferase, EC 2.7.1.20, 2.7.1.74
   ATP + Adenosine -> ADP + AMP  (cytosol)

36. Adenosine aminohydrolase, EC 3.5.4.4
   H2O + H+ + Adenosine -> NH3 + Inosine  (cytosol)

37. P1,P4-Bis(5'-adenosyl) tetraphosphate nucleotidohydrolase, EC 3.6.1.17
   H2O + AppppA -> ATP + AMP  (cytosol)

38. Guanosine-3',5'-bis(diphosphate) 3'-pyrophosphohydrolase, EC 3.1.7.2
   H2O + Guanosine 3',5'-bis(diphosphate) -> PPi + GDP  (cytosol)

39. Guanosine 5'-triphosphate pyrophosphohydrolase, EC 3.6.1.8, 3.6.1.19
   H2O + GTP -> PPi + GMP  (cytosol)

40. ATP:GTP 3'-pyrophosphotransferase, EC 2.7.6.5
   ATP + GTP -> AMP + Guanosine 5'-triphosphate,3'-diphosphate  (cytosol)

41. GTP:pyruvate O2-phosphotransferase, EC 2.7.1.40
   GDP + Phosphoenolpyruvate -> Pyruvate + GTP  (cytosol)

42. GTP pyrophosphate-lyase (cyclizing), EC 4.6.1.1, 4.6.1.2
   GTP -> PPi + cGMP  (cytosol)

43. ATP:sulfate adenylyltransferase, EC 2.7.7.4
   ATP + Sulfate + H+ -> PPi + APS  (cytosol)

44. ATP:adenylylsulfate 3'-phosphotransferase, EC 2.7.1.25
   ATP + APS -> ADP + 3-phosphoadenylylsulfate  (cytosol)

45. Inosine 5'-triphosphate pyrophosphohydrolase, EC 3.6.1.8, 3.6.1.19
   H2O + ITP -> PPi + IMP  (cytosol)

46. ADPribose ribophosphohydrolase, EC 3.6.1.13
   H2O + ADPribose -> AMP + ribose-5-phosphate  (cytosol)

47. 5-Phosphoribosylamine:pyrophosphate phosphoribosyltransferase, EC 2.4.2.14
   H2O + L-Glutamine + PRPP -> PPi + L-Glutamate + 5-Phosphoribosylamine  (cytosol)

48. 5-Phospho-D-ribosylamine:glycine ligase (ADP-forming), EC 6.3.4.13
   ATP + Glycine + 5-Phosphoribosylamine -> ADP + Phosphate + H+ + GAR  (cytosol)

49. 10-Formyltetrahydrofolate:5'-phosphoribosylglycinamide, EC 2.1.2.2
   10-Formyltetrahydrofolate + GAR -> H+ + Tetrahydrofolate + N-Formyl-GAR  (cytosol)

50. 5'-Phosphoribosylformylglycinamide:L-glutamine amido-ligase, EC 6.3.5.3
   H2O + ATP + L-Glutamine + N-Formyl-GAR -> ADP + Phosphate + L-Glutamate + H+ + 5'-Phosphoribosylformylglycinamidine  (cytosol)

51. 2-(Formamido)-N1-(5-phosphoribosyl)acetamidine cyclo-ligase, EC 6.3.3.1
   ATP + 5'-Phosphoribosylformylglycinamidine <-> ADP + Phosphate + H+ + AIR  (cytosol)

52. Deoxyadenosine aminohydrolase, EC 3.5.4.4
   H2O + H+ + Deoxyadenosine -> NH3 + Deoxyinosine  (cytosol)

53. XTP pyrophosphohydrolase, EC 3.6.1.19
   H2O + XTP -> PPi + XMP  (cytosol)

54. 2'-Deoxyinosine-5'-triphosphate pyrophosphohydrolase, EC 3.6.1.19
   H2O + dITP -> PPi + dIMP  (cytosol)

55. 2',3'-Cyclic AMP 3'-nucleotidohydrolase, EC 3.1.4.16
   H2O + 2',3'-Cyclic AMP -> 3'-AMP  (cytosol)

56. 3'-Adenosine monophosphate phosphohydrolase, EC 3.1.3.6
   H2O + 3'-AMP -> Phosphate + H+ + Adenosine  (cytosol)

57. 1-(5'-Phosphoribosyl)-5-amino-4-imidazolecarboxamide:pyrophosphate, EC 2.4.2.7
   PRPP + 5-Amino-4-imidazolecarboxyamide -> PPi + AICAR  (cytosol)

58. 1-(5-Phosphoribosyl)-5-amino-4-carboxyimidazole:L-aspartate ligase, EC 6.3.2.6
   ATP + L-Aspartate + 5'-Phosphoribosyl-4-carboxy-5-aminoimidazole -> ADP + Phosphate + 2 H+ + SAICAR  (cytosol)

59. 2',3'-Cyclic GMP 3'-nucleotidohydrolase, EC 3.1.4.16
   H2O + 2',3'-Cyclic GMP -> Gp  (cytosol)

60. Guanosine 3'-phosphate phosphohydrolase, EC 3.1.3.6
   H2O + Gp -> Phosphate + H+ + Guanosine  (cytosol)

61. 5-carboxyamino-1-(5-phospho-D-ribosyl)imidazole carboxymutase, EC 5.4.99.18
   5'-Phosphoribosyl-4-carboxy-5-aminoimidazole -> H+ + 5-phosphoribosyl-5-carboxyaminoimidazole  (cytosol)

62. Ribonucleotide reductase: GDP, EC 1.17.4.1
   GDP + trdrd -> H2O + dGDP + trdox  (cytosol)

63. dATP:pyruvate O2-phosphotransferase, EC 2.7.1.40
   Phosphoenolpyruvate + dGDP -> Pyruvate + dGTP  (cytosol)

64. 2'-Deoxyguanosine 5'-triphosphate pyrophosphohydrolase, EC 3.6.1.19
   H2O + dGTP -> PPi + dGMP  (cytosol)

65. 2'-Deoxyguanosine 5'-monophosphate phosphohydrolase, EC 3.1.3.5, 3.1.3.5
   H2O + dGMP -> Phosphate + H+ + Deoxyguanosine  (cytosol)

66. dGTP triphosphohydrolase, EC 3.1.5.1
   H+ + Deoxyguanosine + Triphosphate -> H2O + dGTP  (cytosol)

67. ATP:(d)GMP phosphotransferase, EC 2.7.4.12, 2.7.4.8
   ATP + dGMP <-> ADP + dGDP  (cytosol)

68. Ribonucleotide reductase: GTP, EC 1.17.4.2
   GTP + trdrd -> H2O + dGTP + trdox  (cytosol)

Subsystem: Purine metabolism